Transport, ER membrane to mitochondrial membrane in Yarrowia lipolytica
Subsystem of v4.1.2 (Halion1/dFBA-Y.lipo), a genome-scale metabolic model of Yarrowia lipolytica. It holds 4 reactions.

- phosphatidate [endoplasmic reticulum membrane] ⇌ phosphatidate [mitochondrial membrane]. phosphatidate transport, ER membrane-mitochondrial membrane, no gene assigned. Collapsed lipid metabolism
- phosphatidyl-L-serine [endoplasmic reticulum membrane] ⇌ phosphatidyl-L-serine [mitochondrial membrane]. phosphatidyl-L-serine transport, ER membrane-mitochondrial membrane, no gene assigned. Collapsed lipid metabolism
- phosphatidylethanolamine [mitochondrial membrane] ⇌ phosphatidylethanolamine [endoplasmic reticulum membrane]. phosphatidylethanolamine transport, mitochondrial membrane-ER membrane, no gene assigned. Collapsed lipid metabolism
- phosphatidylcholine [endoplasmic reticulum membrane] ⇌ phosphatidylcholine [mitochondrial membrane]. phosphatidylcholine transport, ER membrane-mitochondrial membrane, no gene assigned. Collapsed lipid metabolism